Tetrahydrobiopterin metabolism in Citrobacter freundii GTC 09629
Subsystem of AGORA2 Citrobacter freundii GTC 09629, a genome-scale metabolic model of Citrobacter freundii GTC 09629, version 2.01. It holds 3 reactions and 2 genes.

- 6,7-dihydrobiopterin + proton + Nicotinamide adenine dinucleotide - reduced => Nicotinamide adenine dinucleotide + 5,6,7,8-tetrahydrobiopterin in the cytosol. 6, 7-Dihydropteridine Reductase (EC 1.5.1.34), encoded by H922_RS18600.
- GTP + Water => 7,8-dihydroneopterin 3-triphosphate(4-) + Formate + proton in the cytosol. GTP Cyclohydrolase I (EC 3.5.4.16), encoded by 1297584.3.2312_1.peg.
- 6,7-dihydrobiopterin + proton + Nicotinamide adenine dinucleotide phosphate - reduced => Nicotinamide adenine dinucleotide phosphate + 5,6,7,8-tetrahydrobiopterin in the cytosol. NADPH:6, 7-Dihydropteridine Oxidoreductase Ec:1.5.1.34, encoded by H922_RS18600.

Genes: H922_RS18600, 1297584.3.2312_1.peg